Citric acid cycle in Acinetobacter pittii ANC 4052
Subsystem of AGORA 1.03 Acinetobacter pittii ANC 4052, a genome-scale metabolic model of Acinetobacter pittii ANC 4052. It holds 26 reactions and 27 genes.

reaction | equation | compartment | EC | gene rule | PMID
succinate dehyrdogenase | FADH2 + Ubiquinone-8 <=> FAD + Ubiquinol-8 | cytosol | - | (g.31207.CDS.221 and g.31207.CDS.886) or g.31207.CDS.374 or g.31207.CDS.273 | -
3-Carboxy-1-hydroxypropyl-ThPP:lipoamide | 3-Carboxy-1-hydroxypropyl-ThPP + lipoamide <=> S-Succinyldihydrolipoamide + Thiamine diphosphate | cytosol | - | g.31207.CDS.610 | -
2-oxoglutarate dehydrogenase | 2-Oxoglutarate + H+ + Thiamine diphosphate => 3-Carboxy-1-hydroxypropyl-ThPP + CO2 | cytosol | - | g.31207.CDS.610 | -
Aconitase | Citrate <=> Isocitrate | cytosol | 4.2.1.3 | 1217689.3.peg.1427 or 1217689.3.peg.3130 | -
aconitase (half-reaction B, Isocitrate hydro-lyase) | cis-Aconitate + H2O <=> Isocitrate | cytosol | 4.2.1.3 | g.31207.CDS.3456 or (g.31207.CDS.3456 and g.31207.CDS.1235) | -
Isocitrate Dehydrogenase (NADP) | Isocitrate + NADP+ => 2-Oxoglutarate + CO2 + NADPH | cytosol | - | 1217689.3.peg.3482 or 1217689.3.peg.3484 | -
Isocitrate lyase | Isocitrate => glyoxylate + Succinate | cytosol | 4.1.3.1 | 1217689.3.peg.1834 | -
succinate dehydrogenase | FAD + Succinate <=> FADH2 + Fumarate | cytosol | 1.3.5.1 | g.31207.CDS.374 or g.31207.CDS.273 or (g.31207.CDS.221 and g.31207.CDS.886 and unknown gene) | -
fumarate reductase | Fumarate + Menaquinol 8 => Menaquinone 8 + Succinate | cytosol | - | 1217689.3.peg.112 and 1217689.3.peg.113 and 1217689.3.peg.114 and 1217689.3.peg.115 | -
Malate dehydrogenase (menaquinone 8 as acceptor) | (S)-malate(2-) + Menaquinone 8 => Menaquinol 8 + Oxaloacetate | cytosol | - | 1217689.3.peg.1745 | -
citrate synthase | Acetyl-CoA + H2O + Oxaloacetate => Citrate + CoA + H+ | cytosol | 2.3.3.1, 2.3.3.16, 2.3.3.3 | - | -
aconitase (half-reaction A, Citrate hydro-lyase) | Citrate <=> cis-Aconitate + H2O | cytosol | 4.2.1.3 | g.31207.CDS.3456 or (g.31207.CDS.3456 and g.31207.CDS.1235) | -
Citrate Lyase | Citrate => acetate + Oxaloacetate | cytosol | 4.1.3.6 | - | -
Malate Dehydrogenase | (S)-malate(2-) + NAD+ <=> H+ + NADH + Oxaloacetate | cytosol | 1.1.1.299, 1.1.1.37 | 1217689.3.peg.400 | -
ITP oxaloacetate carboxy lyase adding ITP phosphoenolpyruvate forming, irreversible | ITP(3-) + Oxaloacetate => CO2 + IDP(3-) + Phosphoenolpyruvate | cytosol | - | g.31207.CDS.650 | -
Oxaloacetate synthase, reversible | Citrate + CoA + H+ <=> Acetyl-CoA + H2O + Oxaloacetate | cytosol | - | 1217689.3.peg.116 | -
succinate dehydrogenase (irreversible) (menaquinone8) | Menaquinone 8 + Succinate => Fumarate + Menaquinol 8 | cytosol | - | 1217689.3.peg.112 and 1217689.3.peg.113 and 1217689.3.peg.114 and 1217689.3.peg.115 | -
fumarate reductase | 2-Demethylmenaquinol 8 + Fumarate => 2-Demethylmenaquinone 8 + Succinate | cytosol | 1.3.99.1 | 1217689.3.peg.112 and 1217689.3.peg.113 and 1217689.3.peg.114 and 1217689.3.peg.115 | -
succinate dehydrogenase (irreversible) | Ubiquinone-8 + Succinate => Fumarate + Ubiquinol-8 | cytosol | - | 1217689.3.peg.112 and 1217689.3.peg.113 and 1217689.3.peg.114 and 1217689.3.peg.115 | -
fumarate reductase | Fumarate + Ubiquinol-8 => Ubiquinone-8 + Succinate | cytosol | - | - | -
succinyl-CoA synthetase (ADP-forming) | ATP + CoA + Succinate <=> ADP + phosphate + Succinyl-CoA | cytosol | 6.2.1.5 | 1217689.3.peg.105 or 1217689.3.peg.106 | -
succinyl-CoA:enzyme N6-(dihydrolipoyl)lysine S-succinyltransferase, irreversible | dihydrolipoamide + Succinyl-CoA => S-Succinyldihydrolipoamide + CoA | cytosol | - | g.31207.CDS.858 | -
Fumarase | Fumarate + H2O <=> (S)-malate(2-) | cytosol | 4.2.1.2 | 1217689.3.peg.1358 or 1217689.3.peg.2992 | -
(S)-Malate:FAD oxidoreductase, irreversible | FAD + (S)-malate(2-) => FADH2 + Oxaloacetate | cytosol | - | g.31207.CDS.939 | -
Malate dehydrogenase (ubiquinone 8 as acceptor) | (S)-malate(2-) + Ubiquinone-8 => Oxaloacetate + Ubiquinol-8 | cytosol | - | 1217689.3.peg.1745 | -
malic enzyme (NAD) | (S)-malate(2-) + NAD+ => CO2 + NADH + pyruvate | cytosol | 1.1.1.38, 1.1.1.39 | g.31207.CDS.1413 | -

Genes: g.31207.CDS.610, 1217689.3.peg.1427, 1217689.3.peg.3130, g.31207.CDS.3456, g.31207.CDS.1235, 1217689.3.peg.112, 1217689.3.peg.113, 1217689.3.peg.114, 1217689.3.peg.115, 1217689.3.peg.1358, 1217689.3.peg.2992, 1217689.3.peg.3482, 1217689.3.peg.3484, 1217689.3.peg.1834, g.31207.CDS.939, 1217689.3.peg.400, 1217689.3.peg.1745, g.31207.CDS.1413, g.31207.CDS.650, 1217689.3.peg.116, g.31207.CDS.374, g.31207.CDS.273, g.31207.CDS.221, g.31207.CDS.886, 1217689.3.peg.105, 1217689.3.peg.106, g.31207.CDS.858